Transport, flagella in Chlamydomonas reinhardtii
Subsystem of iCre1355_auto (pramotec/GSMN_chlamy), a genome-scale metabolic model of Chlamydomonas reinhardtii. It holds 7 reactions and 5 genes.

reaction | equation | compartment | EC | gene rule | PMID
NADPHtf: NADPH transport, flagella | NADPH [cytosol] <-> NADPH [flagellum] | several | - | - | -
NADPtf: NADP transport, flagella | NADP+ [cytosol] <-> NADP+ [flagellum] | several | - | - | -
OAAtf: oxaloacetate transport via diffusion, flagellum | Oxaloacetate [cytosol] <-> Oxaloacetate [flagellum] | several | 5.3.2.2 | - | -
FDPtf: fdp transport, flagellar | beta-D-Fructose 1,6-bisphosphate [cytosol] <-> beta-D-Fructose 1,6-bisphosphate [flagellum] | several | - | - | -
H2Otf: H2O periplasm transport | H2O [cytosol] <-> H2O [flagellum] | several | - | Cre12.g549300.t1.2 or Cre17.g711250.t1.2 | -
PItf: Phosphate transport, periplasm | H+ [cytosol] + Phosphate [cytosol] <-> H+ [flagellum] + Phosphate [flagellum] | several | - | Cre16.g686750.t1.2 or Cre16.g686850.t1.2 or Cre02.g075050.t1.2 | -
PYRtf: pyruvate transport by free diffusion, flagellar | Pyruvate [cytosol] <-> Pyruvate [flagellum] | several | - | - | -